One subsystem of Lactobacillus plantarum strain Nizo2484 (Tjmoutinho/Lactobacillus), a genome-scale metabolic model of Lactiplantibacillus plantarum: 3 reactions and 5 genes.
The model file names no subsystems; reactions are grouped by the subsystem or pathway that their identifiers have in BiGG, VMH, KEGG or MetaCyc, so a group may be only a fragment of its pathway.

1. 4-hydroxy-5-phenyltetrahydro-1,3-oxazin-2-one:NAD+ oxidoreductase, EC 1.1.1.1
   NAD + 4-Hydroxy-5-phenyltetrahydro-1,3-oxazin-2-one <-> NADH + H+ + 5-Phenyl-1,3-oxazinane-2,4-dione  (cytosol)
   Genes: 1590_._203_._peg_._1077 or 1590_._203_._peg_._1655 or 1590_._203_._peg_._2823 or 1590_._203_._peg_._2974 or 1590_._203_._peg_._413

2. alcophosphamide:NAD+ oxidoreductase, EC 1.1.1.1
   NADH + H+ + Aldophosphamide <-> NAD + Alcophosphamide  (cytosol)
   Genes: 1590_._203_._peg_._1077 or 1590_._203_._peg_._1655 or 1590_._203_._peg_._2823 or 1590_._203_._peg_._2974 or 1590_._203_._peg_._413

3. 2-phenyl-1,3-propanediol monocarbamate:NAD+ oxidoreductase, EC 1.1.1.1
   NAD + 2-Phenyl-1,3-propanediol monocarbamate <-> NADH + H+ + 3-Carbamoyl-2-phenylpropionaldehyde  (cytosol)
   Genes: 1590_._203_._peg_._1077 or 1590_._203_._peg_._1655 or 1590_._203_._peg_._2823 or 1590_._203_._peg_._2974 or 1590_._203_._peg_._413

Genes: 1590_._203_._peg_._1077, 1590_._203_._peg_._1655, 1590_._203_._peg_._2823, 1590_._203_._peg_._2974, 1590_._203_._peg_._413

Subsystem: Drug metabolism - cytochrome P450